One subsystem of reduced_model_S23 (LewisLabUCSD/iCHO3K), a genome-scale metabolic model of an organism or community that the file does not name: 69 reactions and 14 genes.

1. 7-glutamyl-10FTHF transport, lysosomal
   10-formyltetrahydrofolate-[glu](7) [cytosol] → 10-formyltetrahydrofolate-[glu](7) [lysosome]

2. 10-Formyltetrahydrofolate lysosomal transport via diffusion
   10-formyltetrahydrofolate [cytosol] ⇌ 10-formyltetrahydrofolate [lysosome]

3. 5-glutamyl-DHF transport, lysosomal
   pentaglutamyl folate (dhf) [cytosol] → pentaglutamyl folate (dhf) [lysosome]

4. 7-glutamyl-DHF transport, lysosomal
   heptaglutamyl folate (dhf) [cytosol] → heptaglutamyl folate (dhf) [lysosome]

5. 7-glutamyl-THF transport, lysosomal
   heptaglutamyl folate (thf) [cytosol] → heptaglutamyl folate (thf) [lysosome]

6. acgagbside hs intracellular transport
   alpha galnac globoside [cytosol] ⇌ alpha galnac globoside [lysosome]

7. N-acetyl-galactosamine lysosomal efflux
   n-acetyl-d-galactosamine [lysosome] → n-acetyl-d-galactosamine [cytosol]

8. N-acetyl-glucosamine lysosomal efflux
   n-acetyl-d-glucosamine [lysosome] ⇌ n-acetyl-d-glucosamine [cytosol]

9. N-acetylneuraminate transport into lysososme
   H+ [cytosol] + n-acetylneuraminate [cytosol] ⇌ H+ [lysosome] + n-acetylneuraminate [lysosome]
   Genes: Slc17a5

10. adenosine facilated transport from lysosome
   adenosine [lysosome] ⇌ adenosine [cytosol]
   Genes: Slc29a3

11. BiGGRxn76
   hyaluronan [cytosol] ⇌ hyaluronan [lysosome]
   Genes: Hyal2 or Hyal1 or Hyal3 or Hyal4 or Cemip2 or LOC100759710 or LOC100759996 or LOC100760289 or Cemip or LOC100764094 or LOC100767253 or LOC103158809

12. choline phosphate intracellular transport
   choline phosphate c5h13no4p [cytosol] ⇌ choline phosphate c5h13no4p [lysosome]

13. CoA transport in lysosome via diffusion
   CoA [cytosol] ⇌ CoA [lysosome]

14. Intracellular Transport of Cervonic Acid, C22:6 N-3
   cervonic acid, c22:6 n-3 [lysosome] ⇌ cervonic acid, c22:6 n-3 [cytosol]

15. chondroitin sulfate A transport, extracellular to lysosome
   chondroitin sulfate a (galnac4s-glca) proteoglycan [extracellular space] → chondroitin sulfate a (galnac4s-glca) proteoglycan [lysosome]

16. chondroitin sulfate B transport, extracellular to lysosome
   chondroitin sulfate b / dermatan sulfate (idoa2s-galnac4s) proteoglycan [extracellular space] → chondroitin sulfate b / dermatan sulfate (idoa2s-galnac4s) proteoglycan [lysosome]

17. chondroitin sulfate C transport, extracellular to lysosome
   chondroitin sulfate c (galnac6s-glca) proteoglycan [extracellular space] → chondroitin sulfate c (galnac6s-glca) proteoglycan [lysosome]

18. chondroitin sulfate D transport, extracellular to lysosome
   chondroitin sulfate d (glcnac6s-glca2s) proteoglycan [extracellular space] → chondroitin sulfate d (glcnac6s-glca2s) proteoglycan [lysosome]

19. chondroitin sulfate E transport, extracellular to lysosome
   chondroitin sulfate e (galnac4,6dis-glca) proteoglycan [extracellular space] → chondroitin sulfate e (galnac4,6dis-glca) proteoglycan [lysosome]

20. DDRxns183
   maltotriose c18h32o16 [lysosome] ⇌ maltotriose c18h32o16 [extracellular space]

21. dihydrofolate reversible lysosomal transport
   7,8-dihydrofolate [cytosol] ⇌ 7,8-dihydrofolate [lysosome]

22. digalside hs intracellular transport
   digalactosylceramide [cytosol] ⇌ digalactosylceramide [lysosome]

23. L-fucose efflux from lysosome
   l-fucose [lysosome] → l-fucose [cytosol]

24. galactose efflux from lysosome
   d-galactose [lysosome] → d-galactose [cytosol]

25. glucose efflux from lysosome
   d-glucose [lysosome] → d-glucose [cytosol]

26. Glutamate transport, lysosomal
   l-glutamate(1-) [lysosome] → l-glutamate(1-) [cytosol]

27. Ganglioside Gm1 Endocytosis
   ganglioside gm1 [extracellular space] → ganglioside gm1 [lysosome]

28. guanosine facilated transport from lysosome
   guanosine [lysosome] ⇌ guanosine [cytosol]
   Genes: Slc29a3

29. H2O transport, lysosomal
   h2o [cytosol] ⇌ h2o [lysosome]

30. heparan sulfate transport, extracellular to lysosome
   heparan sulfate proteoglycan [extracellular space] → heparan sulfate proteoglycan [lysosome]

31. iduronate transport into lysososme
   H+ [cytosol] + l-iduronate [cytosol] ⇌ H+ [lysosome] + l-iduronate [lysosome]
   Genes: Slc17a5

32. keratan sulfate II (core 2) transport, extracellular to lysosome
   keratan sulfate ii (core 2-linked) [extracellular space] → keratan sulfate ii (core 2-linked) [lysosome]

33. keratan sulfate II (core 4) transport, extracellular to lysosome
   keratan sulfate ii (core 4-linked) [extracellular space] → keratan sulfate ii (core 4-linked) [lysosome]

34. keratan sulfate I transport, extracellular to lysosome
   keratan sulfate i [extracellular space] → keratan sulfate i [lysosome]

35. lactose transport from cytosol to lysosome (via autophagocytosis)
   lactose [cytosol] → lactose [lysosome]

36. mannose efflux from lysosome
   d-mannose [lysosome] → d-mannose [cytosol]

37. n2m2nmasn transport, extracellular to lysosome
   n-acetyl-beta-d-glucosaminyl-1,2-alpha-d-mannosyl-1,3-(n-acetyl-beta-d-glucosaminyl-1,2-alpha-d-mannosyl-1,6)-(n-acetyl-beta-d-glucosaminyl-1,4)-beta-d-mannosyl-1,4-n-acetyl-beta-d-glucosaminyl-r [extracellular space] → n-acetyl-beta-d-glucosaminyl-1,2-alpha-d-mannosyl-1,3-(n-acetyl-beta-d-glucosaminyl-1,2-alpha-d-mannosyl-1,6)-(n-acetyl-beta-d-glucosaminyl-1,4)-beta-d-mannosyl-1,4-n-acetyl-beta-d-glucosaminyl-r [lysosome]

38. fatty acid intracellular transport
   rtotal c [cytosol] ⇌ rtotal c [lysosome]

39. s2l2n2m2masn transport, extracellular to lysosome
   de-fuc form of pa6 [extracellular space] → de-fuc form of pa6 [lysosome]

40. sphingosine intracellular transport
   sphingosine cytosol [cytosol] ⇌ sphingosine cytosol [lysosome]

41. sphingomyelin intracellular transport
   sphingomyelin betaine [cytosol] ⇌ sphingomyelin betaine [lysosome]

42. SameRxns055
   alpha-Cehc [lysosome] ⇌ alpha-Cehc [extracellular space]

43. SameRxns057
   gama-carboxyethyl-hydroxychroman [lysosome] ⇌ gama-carboxyethyl-hydroxychroman [extracellular space]

44. SameRxns059
   alpha-cehc-glucuronide [lysosome] ⇌ alpha-cehc-glucuronide [extracellular space]

45. SameRxns061
   gama-cehc-glucuronide [lysosome] ⇌ gama-cehc-glucuronide [extracellular space]

46. SameRxns112
   amp c10h12n5o7p [lysosome] ⇌ amp c10h12n5o7p [cytosol]

47. SameRxns113
   deoxyguanosine [lysosome] ⇌ deoxyguanosine [cytosol]

48. SameRxns114
   DGMP [lysosome] ⇌ dgmp c10h12n5o7p [cytosol]

49. SameRxns115
   gmp c10h12n5o8p [lysosome] ⇌ gmp c10h12n5o8p [cytosol]

50. SameRxns116
   2-deoxyadenosine [lysosome] ⇌ deoxyadenosine [cytosol]

51. SameRxns119
   ump c9h11n2o9p [lysosome] ⇌ ump c9h11n2o9p [cytosol]

52. SameRxns120
   2'-deoxycytidine [lysosome] ⇌ deoxycytidine [cytosol]

53. SameRxns121
   dtmp c10h13n2o8p [lysosome] ⇌ dtmp c10h13n2o8p [cytosol]

54. SameRxns130
   sulfate [cytosol] ⇌ sulfate [lysosome]

55. 5,6,7,8-Tetrahydrofolate transport, diffusion, lysosomal
   5,6,7,8-tetrahydrofolate [cytosol] ⇌ 5,6,7,8-tetrahydrofolate [lysosome]

56. thymidine facilated transport from lysosome
   thymidine c10h14n2o5 [lysosome] ⇌ thymidine c10h14n2o5 [cytosol]
   Genes: Slc29a3

57. Intracellular Transport of Timnodonic Acid
   5,8,11,14,17-eicosapentenoic acid [lysosome] ⇌ 5,8,11,14,17-eicosapentenoic acid [cytosol]

58. Uridine facilated transport from lysosome
   uridine [lysosome] ⇌ uridine [cytosol]
   Genes: Slc29a3

59. Intracellular Transport of 1-Gamma-Linolenoyl-Cholesterol, Cholesterol-Ester (18:3, Delta 6, 9, 12)
   1-gamma-linolenoyl-cholesterol, cholesterol-ester (18:3, delta 6, 9, 12) [cytosol] ⇌ 1-gamma-linolenoyl-cholesterol, cholesterol-ester (18:3, delta 6, 9, 12) [lysosome]

60. Intracellular Transport of 1-Timnodnoyl-Cholesterol, Cholesterol-Ester (20:5, Delta 5, 8, 11, 14, 17)
   1-timnodnoyl-cholesterol, cholesterol-ester (20:5, delta 5,8,11,14,17) [cytosol] ⇌ 1-timnodnoyl-cholesterol, cholesterol-ester (20:5, delta 5,8,11,14,17) [lysosome]

61. Intracellular Transport of Cholesteryl Docosahexanoate, Cholesterol-Ester (22:6, Delta 4, 7, 10, 13, 16, 19)
   cholesteryl docosahexanoate, cholesterol-ester (22:6, delta 4,7,10,13,16,19) [cytosol] ⇌ cholesteryl docosahexanoate, cholesterol-ester (22:6, delta 4,7,10,13,16,19) [lysosome]

62. Facilitated diffusion
   phosphate [lysosome] → phosphate [cytosol]

63. Vesicular transport
   gamma-linolenic acid [lysosome] → gamma-linolenic acid [endoplasmic reticulum]

64. Xylose efflux from lysosome
   aldehydo-d-xylose [lysosome] → aldehydo-d-xylose [cytosol]

65. dCMP transport to lysosol
   dcmp c9h12n3o7p [cytosol] ⇌ DCMP [lysosome]

66. Transport of Dephospho Coenzyme A via Diffusion, Lysosomal
   dephospho coenzyme a [lysosome] ⇌ dephospho-coa [cytosol]

67. HMR_8491
   damp c10h12n5o6p [cytosol] ⇌ damp(2-) [lysosome]

68. Transport of Gd1B
   gd1b [cytosol] ⇌ gd1b [lysosome]

69. Adenosine 3', 5'-Bisphosphate Lysosome Transport
   adenosine 3',5'-bismonophosphate [lysosome] → adenosine 3',5'-bismonophosphate [cytosol]

Subsystem: TRANSPORT, LYSOSOMAL